One subsystem of SRR9205781.asm1 (Gibbons-Lab/2021_microbiome_course_data), a genome-scale metabolic model of an organism or community that the file does not name: 5 reactions and 3 genes.
The model file names no subsystems; reactions are grouped by the subsystem or pathway that their identifiers have in BiGG, VMH, KEGG or MetaCyc, so a group may be only a fragment of its pathway.

1. Adenosine 5'-phosphosulfate reductase;, EC 1.8.4.10
   Adenosine 5'-phosphosulfate + Reduced thioredoxin → AMP + 2 H+ + Sulfite + Oxidized thioredoxin  (cytosol)
   Genes: k141_22_129 or k141_84_37

2. FMNH2 dependent monooxygenase
   Reduced FMN + O2 + Taurine → Aminoacetaldehyde + FMN C17H19N4O9P + H2O + H+ + Sulfite  (cytosol)

3. Aminoacetaldehyde oxidation
   Aminoacetaldehyde + H2O + NAD+ ⇌ Glycine + 2 H+ + NADH  (cytosol)

4. Metanesulfonate reductase  NADPH2, EC 1.8.2.2
   Methanethiol + 3 H2O + 3 NADP+ ⇌ 4 H+ + Methanesulfonate + 3 NADPH  (cytosol)

5. Sulfite reductase (menaquinol) periplasmic
   2 H+ [periplasm] + 3 Menaquinol 8 [cytosol] + Sulfite [periplasm] → 3 H2O [periplasm] + Hydrogen sulfide [periplasm] + 3 Menaquinone 8 [cytosol]
   Genes: k141_59_93

Subsystem: Sulfur metabolism